1262833.0 (lanl/friendlyNets), a genome-scale metabolic model of Clostridium sp. CAG:710: subsystems with one or two reactions
The model file names no subsystems; reactions are grouped by the subsystem or pathway that their identifiers have in BiGG, VMH, KEGG or MetaCyc, so a group may be only a fragment of its pathway.

(aminomethyl)phosphonate degradation
1. diphosphate phosphohydrolase, EC 3.6.1.1
   H2O + PPi → 2 Phosphate + H+  (cytosol)
   Genes: CCZ59650.1

Taurine and hypotaurine metabolism
1. ATP:acetate phosphotransferase, EC 2.7.2.1, 2.7.2.15
   Acetate + ATP ⇌ Acetylphosphate + ADP  (cytosol)
   Genes: CCZ60531.1 or CCZ58653.1

Methane metabolism
1. ATP:D-fructose-6-phosphate 1-phosphotransferase, EC 2.7.1.11
   ATP + D-fructose-6-phosphate → ADP + H+ + D-fructose-1,6-bisphosphate  (cytosol)
2. D-fructose-1,6-bisphosphate D-glyceraldehyde-3-phosphate-lyase (glycerone-phosphate-forming), EC 4.1.2.13
   D-fructose-1,6-bisphosphate ⇌ Glycerone-phosphate + Glyceraldehyde3-phosphate  (cytosol)
   Genes: CCZ60358.1

Galactose metabolism
1. UDPglucose 4-epimerase, EC 5.1.3.2
   UDP-glucose ⇌ UDP-galactose  (cytosol)
   Genes: CCZ59507.1

rubber biosynthesis
1. Farnesyl diphosphate:Isopentenyl diphosphate farnesyl cistransferase, EC 2.5.1.-
   Isopentenyldiphosphate + Farnesyldiphosphate → trans,trans,cis-Geranylgeranyl diphosphate + PPi + H+  (cytosol)
   Genes: CCZ59336.1

Fructose and mannose metabolism
1. D-Fructose 1-phosphate D-glyceraldehyde-3-phosphate-lyase, EC 4.1.2.13
   D-fructose-1-phosphate ⇌ D-Glyceraldehyde + Glycerone-phosphate  (cytosol)
   Genes: CCZ60358.1
2. ATP:D-fructose 6-phosphotransferase, EC 2.7.1.1, 2.7.1.4
   ATP + D-Fructose → 6-O-phosphonato-beta-D-fructofuranose + ADP + H+  (cytosol)

D-Glutamine and D-glutamate metabolism
1. UDP-N-acetylmuramate:L-alanine ligase (ADP-forming), EC 6.3.2.8
   UDP-MurNAc + ATP + L-Alanine → UDP-N-acetylmuramoyl-L-alanine + ADP + Phosphate + H+  (cytosol)
   Genes: CCZ59549.1
2. UDP-N-acetylmuramoyl-L-alanine:D-glutamate ligase(ADP-forming), EC 6.3.2.9
   D-Glutamate + ATP + UDP-N-acetylmuramoyl-L-alanine → ADP + Phosphate + H+ + UDP-N-acetylmuramoyl-L-alanyl-D-glutamate  (cytosol)
   Genes: CCZ60151.1

Arginine and proline metabolism
1. L-Arginine amidinohydrolase, EC 3.5.3.1
   L-Arginine + H2O → Ornithine + Urea  (cytosol)
   Genes: CCZ59560.1
2. L-glutamate 5-semialdehyde dehydratase (spontaneous)
   L-Glutamate5-semialdehyde → 1-Pyrroline-5-carboxylate + H2O + H+  (cytosol)

Glutathione metabolism
1. glutathione gamma-glutamylaminopeptidase, EC 2.3.2.2, 3.4.19.13
   H2O + GSH → L-Glutamate + Cys-Gly  (cytosol)
2. L-cysteinylglycine dipeptidase, EC 3.4.11.1, 3.4.11.2, 3.4.11.23
   Cys-Gly + H2O ⇌ Glycine + L-Cysteine  (cytosol)
   Genes: CCZ60110.1

Fatty acid biosynthesis
1. Palmitate:CoA ligase (AMP-forming), EC 6.2.1.3
   ATP + CoA + Palmitate → Palmitoyl-CoA + PPi + AMP + H+  (cytosol)
   Genes: CCZ60003.1 or CCZ59415.1 or CCZ58725.1

Butanoate metabolism
1. Acetoacetate:CoA ligase (AMP-forming), EC 6.2.1.16
   Acetoacetate + ATP + CoA → Acetoacetyl-CoA + PPi + AMP + H+  (cytosol)
   Genes: CCZ60003.1 or CCZ59415.1 or CCZ58725.1

Pyruvate metabolism
1. ATP:pyruvate,phosphate phosphotransferase, EC 2.7.9.1
   ATP + Phosphate + Pyruvate → Phosphoenolpyruvate + PPi + AMP + 2 H+  (cytosol)
   Genes: CCZ59715.1

enterobacterial common antigen biosynthesis
1. UDP-N-acetyl-D-glucosamine:undecaprenyl-phosphate N-acetyl-D-glucosamine phosphotransferase, EC 2.7.8.33
   UDP-N-acetylglucosamine + Undecaprenylphosphate ⇌ Undecaprenyl diphospho N-acetyl-glucosamine + UMP  (cytosol)
   Genes: CCZ60375.1

long-chain fatty acid activation
1. acyl-coenzyme A ligase, EC 6.2.1.3
   ATP + CoA + ocdca → strcoa + PPi + AMP + H+  (cytosol)
   Genes: CCZ60003.1 or CCZ59415.1 or CCZ58725.1
2. acyl-coenzyme A ligase, EC 6.2.1.3
   ATP + CoA + Myristic acid → Myristoyl-CoA + PPi + AMP + H+  (cytosol)
   Genes: CCZ60003.1 or CCZ59415.1 or CCZ58725.1

D-Alanine metabolism
1. D-AlanineD-Alanine ligase (ADP-forming), EC 6.3.2.4
   ATP + 2 D-Alanine → ADP + Phosphate + H+ + Ala-Ala  (cytosol)
   Genes: CCZ58734.1
2. D-Alanine:2-oxoglutarate aminotransferase, EC 2.6.1.21
   2-Oxoglutarate + D-Alanine → Pyruvate + D-Glutamate  (cytosol)

Nitrogen metabolism
1. carbamate hydro-lyase, EC 3.5.1.110, 4.2.1.104
   Carbamate + 2 H+ → CO2 + NH3  (cytosol)
2. nitric-oxide:ferricytochrome-c oxidoreductase, EC 1.7.2.1
   Cytochrome c2+ + 2 H+ + Nitrite → Cytochrome c3+ + NO + H2O  (cytosol)

Lysine degradation
1. 6-Amino-2-oxohexanoate cyclation
   2-Oxo-6-aminocaproate → delta1-Piperideine-2-carboxylate + H2O + H+  (cytosol)

Valine, leucine and isoleucine biosynthesis
1. 2-Oxo-4-methyl-3-carboxypentanoate decarboxylation
   2-isopropyl-3-oxosuccinate + H+ → 4MOP + CO2  (cytosol)

Tryptophan metabolism
1. rxn02989
   2-Amino-3-carboxymuconate semialdehyde → Quinolinate + H2O  (cytosol)

L-lysine degradation VII
1. RXN-8243
   H2O2 + 2-Oxo-6-aminocaproate → 5-Aminopentanoate + H2O + CO2  (cytosol)

Citrate cycle (TCA cycle)
1. acetyl-CoA:oxaloacetate C-acetyltransferase [(pro-S)-carboxymethyl-forming, ADP-phosphorylating], EC 2.3.3.8
   Citrate + ATP + CoA → Oxaloacetate + ADP + Phosphate + Acetyl-CoA  (cytosol)

Fatty Acid Degradation
1. Acetyl-CoA:acetyl-CoA C-acetyltransferase, EC 2.3.1.9
   2 Acetyl-CoA → CoA + Acetoacetyl-CoA  (cytosol)

poly(ribitol phosphate) wall teichoic acid biosynthesis I (B. subtilis)
1. UDP-N-acetyl-D-mannosamine:N-acetyl-beta-D-glucosaminyldiphosphoundecaprenol beta-1,4-N-acetylmannosaminyltransferase, EC 2.4.1.187
   UDP-N-acetyl-D-mannosamine + Undecaprenyl diphospho N-acetyl-glucosamine → N-Acetyl-beta-D-mannosaminyl-1,4-N-acetyl-D- glucosaminyldiphosphoundecaprenol + UDP  (cytosol)

Glycerophospholipid metabolism
1. sn-Glycerol-3-phosphate:NADP+ 2-oxidoreductase, EC 1.1.1.94
   NADPH + H+ + Glycerone-phosphate → NADP + Glycerol-3-phosphate  (cytosol)
2. CDPglycerol phosphoglycerohydrolase, EC 3.6.1.16
   CMP + 2 H+ + Glycerol-3-phosphate → H2O + CDPglycerol  (cytosol)

Riboflavin metabolism
1. ATP:riboflavin 5'-phosphotransferase, EC 2.7.1.26
   ATP + Riboflavin → ADP + FMN + H+  (cytosol)
2. ATP:FMN adenylyltransferase, EC 2.7.7.2
   ATP + FMN → PPi + FAD  (cytosol)

glycine betaine biosynthesis IV (from glycine)
1. S-adenosyl-L-methionine:N,N-dimethylglycine N-methyltransferase, EC 2.1.1.-, 2.1.1.157, 2.1.1.161
   BET + S-Adenosyl-homocysteine + H+ → S-Adenosyl-L-methionine + Dimethylglycine  (cytosol)
2. S-adenosyl-L-methionine:sarcosine N-methyltransferase, EC 2.1.1.-, 2.1.1.156, 2.1.1.157
   Dimethylglycine + S-Adenosyl-homocysteine + H+ → Sarcosine + S-Adenosyl-L-methionine  (cytosol)

Pantothenate and CoA biosynthesis
1. CoA:apo-[acyl-carrier-protein] pantetheinephosphotransferase, EC 2.7.8.-, 2.7.8.7
   CoA + apo-ACP → Adenosine 3-5-bisphosphate + ACP  (cytosol)

Starch and sucrose metabolism
1. Maltodextrin glucosidase (maltotriose), EC 2.4.1.8, 3.2.1.20
   Maltose + D-Glucose → Amylotriose + H2O  (cytosol)

Biotin metabolism
1. S-Adenosyl-L-methionine:8-amino-7-oxononanoate aminotransferase, EC 2.6.1.62
   8-Amino-7-oxononanoate + S-Adenosyl-L-methionine → 7-8-Diaminononanoate + S-Adenosyl-4-methylthio-2-oxobutanoate  (cytosol)
2. 7,8-Diaminononanoate:carbon-dioxide cyclo-ligase, EC 6.3.3.3
   ATP + CO2 + 7-8-Diaminononanoate → ADP + Phosphate + 3 H+ + Dethiobiotin  (cytosol)

Thiamine metabolism
1. ATP:thiamine diphosphotransferase, EC 2.7.6.2
   ATP + Thiamin → AMP + TPP + H+  (cytosol)

Glycerolipid metabolism
1. ATP:glycerol 3-phosphotransferase, EC 2.7.1.30
   ATP + Glycerol → ADP + H+ + Glycerol-3-phosphate  (cytosol)

pyridoxal 5'-phosphate biosynthesis II
1. pyridoxal 5'-phosphate synthase (glutamine hydrolyzing), EC 4.3.3.6
   L-Glutamine + ribose-5-phosphate + Glyceraldehyde3-phosphate → 3 H2O + Phosphate + Pyridoxal phosphate + L-Glutamate + H+  (cytosol)

biotin biosynthesis I
1. RXN-11478, EC 1.3.1.10
   Enoylglutaryl-ACP-methyl-esters + NADPH + H+ → Glutaryl-ACP-methyl-esters + NADP  (cytosol)
2. rxn46124_c0
   NAD + Glutaryl-ACP-methyl-esters → NADH + H+ + Enoylglutaryl-ACP-methyl-esters  (cytosol)

L-methionine biosynthesis I
1. rxn41492_c0
   Dehydroalanine → 2-iminiopropanoate  (cytosol)
2. rxn44493_c0
   H2O + 2-iminiopropanoate → NH3 + Pyruvate  (cytosol)

L-cysteine degradation II
1. rxn47875_c0
   L-Cysteine → H+ + H2S + Dehydroalanine  (cytosol)

sulfide oxidation III (persulfide dioxygenase)
1. S-sulfanylglutathione:oxygen oxidoreductase
   S-Sulfanylglutathione + O2 → (2S)-2-azaniumyl-5-{[(2R)-1-[(carboxylatomethyl)amino]-1-oxo-3-(sulfinatosulfanyl)propan-2-yl]amino}-5-oxopentanoate + H+  (cytosol)
2. rxn41401_c0
   H2O + (2S)-2-azaniumyl-5-{[(2R)-1-[(carboxylatomethyl)amino]-1-oxo-3-(sulfinatosulfanyl)propan-2-yl]amino}-5-oxopentanoate → GSH + Sulfite  (cytosol)

sulfur oxidation II (Fe+3-dependent)
1. R08677, EC 1.13.11.18
   GSH + S → S-Sulfanylglutathione  (cytosol)

ATP biosynthesis
1. coupling factors (F0, F1 and CF1), EC 3.6.3.14, 7.1.2.2
   ADP [cytosol] + Phosphate [cytosol] + 4 H+ [extracellular space] → H2O [cytosol] + ATP [cytosol] + 3 H+ [cytosol]